One subsystem of 72361.9 (emmamglass/ProbioticsAndWomensHealth), a genome-scale metabolic model of Bacillus vallismortis: 16 reactions and 15 genes.
The model file names no subsystems; reactions are grouped by the subsystem or pathway that their identifiers have in BiGG, VMH, KEGG or MetaCyc, so a group may be only a fragment of its pathway.
Gene identifiers with a prefix, such as bko:CKF48_12865, appear to be sequence matches in KEGG and can belong to other species.

1. 3-Hydroxyphenylacetate,NADH:oxygen oxidoreductase (3-hydroxylating), EC 1.14.13.3, 1.14.14.9
   3-Hydroxyphenylacetate + NADH + O2 + H+ → Homoprotocatechuate + H2O + NAD  (cytosol)
   Genes: bko:CKF48_12865 or bst:GYO_2242 or bss:BSUW23_09940

2. 4-hydroxyphenylacetate,NADH:oxygen oxidoreductase (3-hydroxylating), EC 1.14.13.3, 1.14.14.9
   4-Hydroxyphenylacetate + NADH + O2 + H+ → Homoprotocatechuate + H2O + NAD  (cytosol)
   Genes: bko:CKF48_12865 or bst:GYO_2242 or bss:BSUW23_09940

3. 3-Fumarylpyruvate Fumarylhydrolase, EC 3.7.1.-, 3.7.1.20, 3.7.1.5
   3-Fumarylpyruvate + H2O → Fumarate + Pyruvate + H+  (cytosol)
   Genes: grc:GI584_22130

4. rxn02885, EC 5.3.2.M1, 5.3.3.-
   2-Oxohept-3-enedioate ⇌ 2-Hydroxyhepta-2,4-dienedioate  (cytosol)
   Genes: nmk:CHR53_10010 or vig:BKP57_18450

5. 5-carboxymethyl-2-hydroxymuconic-semialdehyde:NAD+ oxidoreductase, EC 1.1.1.312, 1.2.1.45, 1.2.1.60
   5-Carboxymethyl-2-hydroxymuconic semialdehyde + H2O + NAD ⇌ 5-Carboxymethyl-2-hydroxymuconate + NADH + 2 H+  (cytosol)
   Genes: and:GRQ40_05025

6. 5-Carboxymethyl-2-Hydroxymuconate Delta2,Delta4-2-Oxo,Delta3-Isomerase, EC 5.3.3.10
   5-Carboxymethyl-2-hydroxymuconate ⇌ 5-Carboxy-2-oxohept-3-enedioate  (cytosol)
   Genes: apak:AP3564_00610

7. 5-Oxopent-3-ene-1,2,5-tricarboxylate carboxy-lyase, EC 4.1.1.68
   5-Carboxy-2-oxohept-3-enedioate + H+ → 2-Hydroxyhepta-2,4-dienedioate + CO2  (cytosol)
   Genes: nmk:CHR53_10010 or vig:BKP57_18450

8. Adrenaline Oxidase, EC 1.4.3.4
   L-Adrenaline + H2O + O2 → H2O2 + Methanamine + 3,4-Dihydroxymandelaldehyde  (cytosol)
   Genes: bst:GYO_2300

9. 3,4-Dihydroxyphenylglycolaldehyde Reductase, EC 1.1.1.1
   3,4-Dihydroxymandelaldehyde + NADH + H+ ⇌ 3,4-Dihydroxyphenylethyleneglycol + NAD  (cytosol)
   Genes: ene:ENT_01630 or bjs:MY9_2680 or gmc:GY4MC1_1480 or bul:BW21_1944 or bht:DIC78_08285 or aae:aq_1240

10. Normetanephrine Oxidase, EC 1.4.3.4
   L-Normetanephrine + H2O + O2 → 3-Methoxy-4-hydroxyphenylglycolaldehyde + NH3 + H2O2  (cytosol)
   Genes: bst:GYO_2300

11. 4-(2-Aminoethyl)-1,2-benzenediol:oxygen, EC 1.4.3.21, 1.4.3.4, 1.4.3.6
   Dopamine + H2O + O2 → Protocatechuatealdehyde + NH3 + H2O2  (cytosol)
   Genes: bst:GYO_2300

12. Tyramine:oxygen oxidoreductase(deaminating)(flavin-containing), EC 1.4.3.21, 1.4.3.4, 1.4.3.6
   Tyramine + H2O + O2 → 4-Hydroxyphenylacetaldehyde + NH3 + H2O2  (cytosol)
   Genes: bst:GYO_2300

13. Metanephrine Oxidase, EC 1.4.3.4
   L-Metanephrine + H2O + O2 → H2O2 + Methanamine + 3-Methoxy-4-hydroxyphenylglycolaldehyde  (cytosol)
   Genes: bst:GYO_2300

14. 3-Methoxytyramine:Oxygen Oxidoreductase (Deaminating) (Copper-Containing), EC 1.4.3.4
   3-Methoxytyramine + H2O + O2 → 3-Methoxy-4-hydroxyphenylacetaldehyde + NH3 + H2O2  (cytosol)
   Genes: bst:GYO_2300

15. Noradrenaline Oxidase, EC 1.4.3.4
   Arterenol + H2O + O2 → NH3 + H2O2 + 3,4-Dihydroxymandelaldehyde  (cytosol)
   Genes: bst:GYO_2300

16. L-Tyrosine Phenol-Lyase (Deaminating; Pyruvate-Forming), EC 4.1.99.2
   H2O + L-Tyrosine → Phenol + NH3 + Pyruvate  (cytosol)

Subsystem: Tyrosine metabolism